Glyoxylate Metabolism in an organism or community that the file does not name
Subsystem of SRR9274619.asm1 (Gibbons-Lab/2021_microbiome_course_data), a genome-scale metabolic model of an organism or community that the file does not name. It holds 4 reactions and 2 genes.
The model file names no subsystems; reactions are grouped by the subsystem or pathway that their identifiers have in BiGG, VMH, KEGG or MetaCyc, so a group may be only a fragment of its pathway.

- Dehydroglycine + H2O + H+ → Glyoxylate + Ammonium in the cytosol. Dehydroglycine Hydratase, spontaneous (no gene).
- Glyoxylate + H+ + NADH → Glycolate + NAD+ in the cytosol. Glycolate dehydrogenase (NAD) (EC 1.1.1.26, 1.1.1.29, 1.1.1.79), encoded by k141_28_64. Rhea 18229, 18230; KEGG R00717; MetaNetX MNXR100331.
- Glyoxylate + H+ + NADPH → Glycolate + NADP+ in the cytosol. Glycolate dehydrogenase (NADP) (EC 1.1.1.79), encoded by k141_28_64. Rhea 10992, 10993; KEGG R00465; MetaNetX MNXR100332.
- ATP + (R)-Glycerate → 3-Phospho-D-glycerate + ADP + H+ in the cytosol. Glycerate kinase (EC 2.7.1.31), encoded by k141_25_41. Rhea 23516, 23517; KEGG R01514; MetaNetX MNXR100328.

Genes: k141_25_41, k141_28_64